38284.26 (emmamglass/ProbioticsAndWomensHealth): Glyoxylate and dicarboxylate metabolism
Organism: Corynebacterium accolens
6 reactions and 20 genes.
The model file names no subsystems; reactions are grouped by the subsystem or pathway that their identifiers have in BiGG, VMH, KEGG or MetaCyc, so a group may be only a fragment of its pathway.
The model names genes by KEGG entries, such as ccj:UL81_00875. These are probably homologs, not this organism's own genes.

1. CAT, EC 1.11.1.21, 1.11.1.6
   2 H2O2 → 2 H2O + O2  (cytosol)
   Genes: ccj:UL81_00875 or mfz:AOB57_009725 or rsa:RSal33209_0845

2. Formyltetrahydrofolate Hydrolase, EC 3.5.1.10
   H2O + 10-Formyltetrahydrofolate ⇌ Formate + H+ + Tetrahydrofolate  (cytosol)
   Genes: hwa:HQ_3129A

3. Nad+ Oxidoreductase, EC 1.17.1.9, 1.2.1.2
   NAD + Formate → NADH + CO2  (cytosol)
   Genes: cstr:CBE89_08765 or csc:Csac_0621 or csp:WM42_0410

4. Aminomethyltransferase, EC 1.4.4.2, 1.8.1.4, 2.1.2.10
   Glycine + NAD + Tetrahydrofolate ⇌ NADH + CO2 + NH3 + 5-10-Methylenetetrahydrofolate  (cytosol)
   Genes: lil:LA_2115 or csx:CSING_01495 or age:AA314_08926 or ccj:UL81_08025 or dru:Desru_3401 or ccj:UL81_08020 or ccj:UL81_08015 or cpho:CPHO_01305 or edu:LIU_07070

5. Phosphoglycolate Phosphatase, Glyoxysomal, EC 3.1.3.18
   2-Phosphoglycolate + H2O → Glycolate + Phosphate  (cytosol)
   Genes: cgy:CGLY_10085

6. (S)-2-Hydroxy-Acid Oxidase, EC 1.1.3.15
   O2 + Glycolate → Glyoxalate + H2O2  (cytosol)
   Genes: pak:HMPREF0675_3844 or agv:OJF2_52760 or chl:Chy400_1255